blankName (saracardoso/Metabolic_Models): Aminoacyl-tRNA biosynthesis
Organism: Homo sapiens
20 reactions and 20 genes.

- ATP + tRNA(tyr) + tyrosine -> AMP + L-tyrosyl-tRNA(tyr) + PPi in the cytosol. MAR05130 (EC 6.1.1.1), encoded by YARS1. KEGG R02918; MetaNetX MNXR105001.
- alanine + ATP + tRNA(ala) -> AMP + L-alanyl-tRNA(ala) + PPi in the cytosol. MAR05131 (EC 6.1.1.7), encoded by AARS1. KEGG R03038; MetaNetX MNXR107903.
- arginine + ATP + tRNA(arg) -> AMP + L-arginyl-tRNA(arg) + PPi in the cytosol. MAR05132 (EC 6.1.1.19), encoded by RARS1. KEGG R03646; MetaNetX MNXR95950.
- asparagine + ATP + tRNA(asn) -> AMP + L-asparaginyl-tRNA(asn) + PPi in the cytosol. MAR05133 (EC 6.1.1.22), encoded by NARS1. KEGG R03648; MetaNetX MNXR96064.
- aspartate + ATP + tRNA(asp) -> AMP + L-aspartyl-tRNA(asp) + PPi in the cytosol. MAR05134 (EC 6.1.1.12), encoded by DARS1. KEGG R05577; MetaNetX MNXR96101.
- ATP + cysteine + tRNA(cys) -> AMP + L-cysteinyl-tRNA(cys) + PPi in the cytosol. MAR05135 (EC 6.1.1.16), encoded by CARS1. KEGG R03650; MetaNetX MNXR97018.
- ATP + glutamine + tRNA(gln) -> AMP + L-glutaminyl-tRNA(gln) + PPi in the cytosol. MAR05136 (EC 6.1.1.18), encoded by QARS1. KEGG R03652; MetaNetX MNXR100257.
- ATP + glutamate + tRNA(glu) -> AMP + L-glutamyl-tRNA(glu) + PPi in the cytosol. MAR05137 (EC 6.1.1.17), encoded by EPRS1. KEGG R05578; MetaNetX MNXR100295.
- ATP + glycine + tRNA(gly) -> AMP + glycyl-tRNA(gly) + PPi in the cytosol. MAR05138 (EC 6.1.1.14), encoded by GARS1. Rhea 16014, 16013; KEGG R03654; MetaNetX MNXR100365.
- ATP + histidine + tRNA(his) -> AMP + L-histidyl-tRNA(his) + PPi in the cytosol. MAR05139 (EC 6.1.1.21), encoded by HARS1. KEGG R03655; MetaNetX MNXR100643.
- ATP + isoleucine + tRNA(ile) -> AMP + L-isoleucyl-tRNA(ile) + PPi in the cytosol. MAR05140 (EC 6.1.1.5), encoded by IARS1. KEGG R03656; MetaNetX MNXR100820.
- ATP + leucine + tRNA(leu) -> AMP + L-leucyl-tRNA(leu) + PPi in the cytosol. MAR05141 (EC 6.1.1.4), encoded by LARS1. KEGG R03657; MetaNetX MNXR101053.
- ATP + lysine + tRNA(lys) -> AMP + L-lysyl-tRNA(lys) + PPi in the cytosol. MAR05142 (EC 6.1.1.6), encoded by KARS1. KEGG R03658; MetaNetX MNXR101264.
- ATP + methionine + tRNA(met) -> AMP + L-methionyl-tRNA(met) + PPi in the cytosol. MAR05143 (EC 6.1.1.10), encoded by MARS1. KEGG R03659; MetaNetX MNXR101488.
- ATP + phenylalanine + tRNA(phe) -> AMP + L-phenylalanyl-tRNA(phe) + PPi in the cytosol. MAR05145 (EC 6.1.1.20), encoded by FARSB and FARSA. KEGG R03660; MetaNetX MNXR102634.
- ATP + proline + tRNA(pro) -> AMP + L-prolyl-tRNA(pro) + PPi in the cytosol. MAR05146 (EC 6.1.1.15), encoded by EPRS1. KEGG R03661; MetaNetX MNXR103208.
- ATP + serine + tRNA(ser) -> AMP + L-seryl-tRNA(ser) + PPi in the cytosol. MAR05147 (EC 6.1.1.11), encoded by SARS1. KEGG R03662; MetaNetX MNXR104350.
- ATP + threonine + tRNA(thr) -> AMP + L-threonyl-tRNA(thr) + PPi in the cytosol. MAR05148 (EC 6.1.1.3), encoded by TARS1. KEGG R03663; MetaNetX MNXR104848.
- ATP + tRNA(trp) + tryptophan -> AMP + L-tryptophanyl-tRNA(trp) + PPi in the cytosol. MAR05149 (EC 6.1.1.2), encoded by WARS1. KEGG R03664; MetaNetX MNXR104948.
- ATP + tRNA(val) + valine -> AMP + L-valyl-tRNA(val) + PPi in the cytosol. MAR05150 (EC 6.1.1.9), encoded by VARS1. KEGG R03665; MetaNetX MNXR105186.

Genes: YARS1, AARS1, RARS1, NARS1, DARS1, CARS1, QARS1, EPRS1, GARS1, HARS1, IARS1, LARS1, KARS1, MARS1, FARSB, FARSA, SARS1, TARS1, WARS1, VARS1